AGORA2 Lactobacillus rhamnosus HN001: Vitamin B2 metabolism
Organism: Lactobacillus rhamnosus HN001
5 reactions and 9 genes.
Reactions are grouped by the subsystem they have in other AGORA2 strains.

reaction | equation | compartment | EC | gene rule | PMID
FERO: Ferroxidase | 4 Fe2+ + 4 proton + O2 -> 4 Fe3+ + 2 Water | cytoplasm | 1.16.3.1 | LRH_RS00550 or LRH_RS00580 or LRH_RS02525 | -
GTPDPK: GTP diphosphokinase | ATP + GTP -> AMP + Guanosine 3-diphosphate 5-triphosphate + proton | cytoplasm | 2.7.6.5 | LRH_RS01775 or EL173_RS08025 or WP_005687251.1 or LRH_RS02820 | -
RBFK: Riboflavin Kinase | ATP + Riboflavin -> ADP + FMN + proton | cytoplasm | 2.7.1.26 | 486408.6.235_17_19.peg | -
FMNAT: FMN Adenylyltransferase | ATP + FMN + proton -> Flavin adenine dinucleotide oxidized + Diphosphate | cytoplasm | 2.7.7.2 | 486408.6.235_17_19.peg | -
FMNRx: FMN reductase | FMN + proton + Nicotinamide adenine dinucleotide - reduced -> Reduced FMN + Nicotinamide adenine dinucleotide | cytoplasm | 1.5.1.29 | WP_005684923.1 | -

Genes: LRH_RS00550, LRH_RS00580, LRH_RS02525, 486408.6.235_17_19.peg, WP_005684923.1, LRH_RS01775, EL173_RS08025, WP_005687251.1, LRH_RS02820